Pantothenate and CoA biosynthesis in Clostridium sp. CAG:7
Subsystem of 1262832.0 (lanl/friendlyNets), a genome-scale metabolic model of Clostridium sp. CAG:7. It holds 12 reactions and 11 genes.
The model file names no subsystems; reactions are grouped by the subsystem or pathway that their identifiers have in BiGG, VMH, KEGG or MetaCyc, so a group may be only a fragment of its pathway.

- apo-ACP + CoA <-> Adenosine 3-5-bisphosphate + ACP in the cytosol. CoA:apo-[acyl-carrier-protein] pantetheinephosphotransferase (EC 2.7.8.-, 2.7.8.7), encoded by CCY43560.1.
- PAN + ATP -> ADP + H+ + 4-phosphopantothenate in the cytosol. ATP:pantothenate 4'-phosphotransferase (EC 2.7.1.33), encoded by CCY41863.1.
- CTP + L-Cysteine + 4-phosphopantothenate -> (R)-4'-Phosphopantothenoyl-L-cysteine + PPi + CMP + 2 H+ in the cytosol. (R)-4'-Phosphopantothenate:L-cysteine ligase (EC 6.3.2.5), encoded by CCY41862.1.
- H+ + (R)-4'-Phosphopantothenoyl-L-cysteine -> CO2 + Phosphopantetheine in the cytosol. N-[(R)-4'-Phosphopantothenoyl]-L-cysteine carboxy-lyase (EC 4.1.1.36), encoded by CCY41862.1.
- Phosphopantetheine + ATP -> PPi + Dephospho-CoA in the cytosol. ATP:pantetheine-4'-phosphate adenylyltransferase (EC 2.7.7.3), encoded by CCY41081.1.
- Dephospho-CoA + ATP -> ADP + CoA + H+ in the cytosol. ATP:dephospho-CoA 3'-phosphotransferase (EC 2.7.1.24), encoded by CCY41968.1.
- ATP + L-Cysteine + 4-phosphopantothenate -> PPi + AMP + 2 H+ + (R)-4'-Phosphopantothenoyl-L-cysteine in the cytosol. (R)-4'-Phosphopantothenate:L-cysteine ligase (EC 6.3.2.5, 6.3.2.51), encoded by CCY41862.1.
- N-Pantothenoylcysteine + ATP -> ADP + H+ + (R)-4'-Phosphopantothenoyl-L-cysteine in the cytosol. ATP:pantothenate 4'-phosphotransferase (EC 2.7.1.33), encoded by CCY41863.1.
- Pantoate + NADP <-> 2-Dehydropantoate + NADPH + H+ in the cytosol. (R)-Pantoate:NADP+ 2-oxidoreductase (EC 1.1.1.169), encoded by CCY44678.1 or CCY40660.1.
- Pantetheine + ATP -> ADP + H+ + Phosphopantetheine in the cytosol. ATP:pantothenate 4'-phosphotransferase (EC 2.7.1.33, 2.7.1.34), encoded by CCY41863.1.
- ALCTT + NADPH + H+ <-> NADP + 2,3-Dihydroxy-isovalerate in the cytosol. 2,3-Dihydroxy-3-methylbutanoate:NADP+ oxidoreductase (isomerizing) (EC 1.1.1.86), encoded by CCY41713.1.
- 2,3-Dihydroxy-isovalerate -> 3-Methyl-2-oxobutanoate + H2O in the cytosol. 2,3-Dihydroxy-3-methylbutanoate hydro-lyase (EC 4.2.1.9), encoded by CCY39653.1 or CCY43373.1 or CCY43289.1.

Genes: CCY41862.1, CCY39653.1, CCY43373.1, CCY43289.1, CCY41968.1, CCY41081.1, CCY43560.1, CCY41863.1, CCY44678.1, CCY40660.1, CCY41713.1